EMBL GEMs Bacillus simplex SH B26, a genome-scale metabolic model of Bacillus simplex SH B26: subsystems with one or two reactions
The model file names no subsystems; reactions are grouped by the subsystem or pathway that their identifiers have in BiGG, VMH, KEGG or MetaCyc, so a group may be only a fragment of its pathway.

1. Dehydrogluconokinase, EC 2.7.1.13
   ATP + 2 H+ + 2-Dehydro-D-gluconate => ADP + 6-Phospho-2-dehydro-D-gluconate  (cytosol)
2. Phosphogluconate 2 dehydrogenase, EC 1.1.1.43
   NADPH + 6-Phospho-2-dehydro-D-gluconate <=> 6-Phospho-D-gluconate + 2 H+ + NADP+  (cytosol)
   Genes: WP_061466194.1
Subsystem: Glycolysis

1. 2 succinyl 6 hydroxy 2 4 cyclohexadiene 1 carboxylate synthase, EC 2.2.1.9, 2.5.1.64, 4.1.1.71
   2-Oxoglutarate + H+ + Isochorismate => 2-Succinyl-6-hydroxy-2,4-cyclohexadiene-1-carboxylate + CO2 + Pyruvate  (cytosol)
   Genes: WP_061465339.1
Subsystem: Ubiquinone and other terpenoid-quinone biosynthesis

1. 3-oxoadipyl-CoA thiolase, EC 2.3.1.174
   CoA + 3-Oxoadipyl-CoA => Acetyl-CoA + Succinyl-CoA  (cytosol)
   Genes: WP_061461915.1 or WP_061464626.1
Subsystem: Benzoate degradation

1. [acyl-carrier-protein] phosphodiesterase, EC 3.1.4.14
   Acyl carrier protein + H2O => Apoprotein + H+ + Pantetheine 4'-phosphate  (cytosol)
   Genes: WP_061462891.1 or WP_061465019.1
Subsystem: Vitamins & Cofactor Biosynthesis

1. Acetoin dehydrogenase
   CoA + NAD+ + R Acetoin => Acetaldehyde + Acetyl-CoA + H+ + NADH  (cytosol)
   Genes: (WP_061464406.1 and WP_061464407.1 and WP_061464408.1) or (WP_061463203.1 and WP_061463204.1 and WP_061463205.1 and WP_061463206.1)
Subsystem: Alternate Carbon, Butanediol Metabolism

1. Adenylate kinase (d form)
   DAMP + DATP <=> 2 DADP  (cytosol)
   Genes: WP_061440392.1
2. Sulfate adenylyltransferase, EC 2.7.7.4
   ATP + H+ + Sulfate => Adenosine 5'-phosphosulfate + Diphosphate  (cytosol)
   Genes: WP_061463381.1 or WP_061463441.1
Subsystem: Nucleotides

1. Phosphoribosylaminoimidazole carboxylase  ATP dependent
   5-amino-1-(5-phospho-D-ribosyl)imidazole + ATP + CO2 + H2O => 5-amino-1-(5-phospho-D-ribosyl)imidazole-4-carboxylate + ADP + 2 H+ + Phosphate  (cytosol)
   Genes: WP_061461265.1 and WP_061461266.1
Subsystem: Purine metabolism (De novo)

1. D-alanine transaminase, EC 2.6.1.21
   2-Oxoglutarate + D-Alanine <=> D-Glutamate + Pyruvate  (cytosol)
   Genes: WP_061464433.1
Subsystem: Stickland Reaction

1. Alcohol dehydrogenase  glycerol  NADP, EC 1.1.1.72
   D-Glyceraldehyde + H+ + NADPH => Glycerol + NADP+  (cytosol)
   Genes: WP_061461361.1 or WP_061463946.1
2. D-Glyceraldehyde dehydrogenase, EC 1.2.1.3
   D-Glyceraldehyde + H2O + NAD+ => (R)-Glycerate + 2 H+ + NADH  (cytosol)
   Genes: WP_061462174.1 or WP_061462212.1 or WP_061466047.1
Subsystem: Glycerolipid metabolism

1. Alcohol dehydrogenase Propanal, EC 1.1.1.202
   H+ + NADH + Propanal <=> NAD+ + 1-Propanol  (cytosol)
   Genes: WP_061463399.1
2. Methylmalonate-semialdehyde dehydrogenase (propanol), EC 1.2.1.87
   CoA + NAD+ + Propanal <=> H+ + NADH + Propanoyl-CoA  (cytosol)
   Genes: WP_061463695.1
Subsystem: 1 2 Propanediol Catabolism

1. Aldehyde dehydrogenase  formaldehyde  NAD, EC 1.2.1.46
   Formaldehyde + H2O + NAD+ => Formate + 2 H+ + NADH  (cytosol)
   Genes: WP_061462174.1 or WP_061466047.1
Subsystem: Redox Metabolism

1. Aldehyde dehydrogenase (indole-3-acetaldehyde, NAD), EC 1.2.1.3
   H2O + NAD+ + Indole 3 acetaldehyde => 2 H+ + NADH + Indole 3 acetate  (cytosol)
   Genes: WP_061462212.1
2. Tryptophan transaminase, EC 2.6.1.27
   2-Oxoglutarate + L-Tryptophan <=> L-Glutamate + Indolepyruvate  (cytosol)
   Genes: WP_061464874.1 or WP_061464897.1
Subsystem: Tryptophan metabolism

1. Anthranilate synthase 2, EC 4.1.3.27
   Chorismate + Ammonium => Anthranilate + H+ + H2O + Pyruvate  (cytosol)
   Genes: WP_061462274.1 and WP_061462275.1
Subsystem: Phenylalanine, tyrosine and tryptophan biosynthesis

1. Adenosine 5'-phosphosulfate reductase;, EC 1.8.4.10
   Adenosine 5'-phosphosulfate + Reduced thioredoxin => AMP + 2 H+ + Sulfite + Oxidized thioredoxin  (cytosol)
   Genes: WP_061463382.1
2. Metanesulfonate reductase  NADPH2, EC 1.8.2.2
   3 H2O + 3 NADP+ + Methanethiol <=> 4 H+ + Methanesulfonate + 3 NADPH  (cytosol)
Subsystem: Sulfur metabolism

1. L-arginine transport via ABC system, EC 3.6.3.21
   ATP [cytosol] + H2O [cytosol] + L-Arginine [extracellular space] => ADP [cytosol] + L-Arginine [cytosol] + H+ [cytosol] + Phosphate [cytosol]
   Genes: WP_061463974.1 and WP_061463975.1 and WP_061466139.1
2. L-threonine transport via ABC system
   ATP [cytosol] + H2O [cytosol] + L-Threonine [extracellular space] => ADP [cytosol] + H+ [cytosol] + Phosphate [cytosol] + L-Threonine [cytosol]
   Genes: WP_061464207.1 and WP_061464208.1 and WP_061464209.1 and WP_061464210.1 and WP_061464212.1
Subsystem: ATP-driven transport

1. Betaine-aldehyde dehydrogenase, EC 1.2.1.8
   Betaine aldehyde + H2O + NADP+ => Glycine betaine + 2 H+ + NADPH  (cytosol)
   Genes: WP_061461457.1
2. CHOLINE-SULFATASE-RXN, EC 3.1.6.6
   H2O + Choline sulfate => Choline + H+ + Sulfate  (cytosol)
Subsystem: Alternate Carbon and Nitrogen source, Amines and Polyamines Metabolism

1. Benzaldehyde dehydrogenase, EC 1.2.1.29
   H2O + NAD+ + Benzaldehyde => 2 H+ + NADH + Benzoate  (cytosol)
   Genes: WP_061462747.1
2. VNDH 2, EC 1.2.1.64
   H2O + NAD+ + 4-Hydroxybenzaldehyde => 4-Hydroxybenzoate + 2 H+ + NADH  (cytosol)
   Genes: WP_061462747.1
Subsystem: Aromatic Compound degradation

1. Cellobiose phosphorylase, EC 2.4.1.20
   Phosphate + Cellobiose <=> D-Glucose 1-phosphate + D-Glucose  (cytosol)
Subsystem: Cellulose Metabolism

1. Choline dehydrogenase  FAD dependent, EC 1.1.99.1
   Choline + FAD => Betaine aldehyde + FADH2  (cytosol)
   Genes: WP_061463526.1
Subsystem: Other function

1. Cyanophycinase
   2 H2O + Cyanophycin (multi-Larginyl-poli [L--aspartic acid]) polimer (n+2) => L-Arginine + L-Aspartate + Cyanophycin (multi-Larginyl-poli [L--aspartic acid]) polimer (n)  (cytosol)
   Genes: WP_061462195.1
2. Cyanophycin sinthetase
   L-Arginine + L-Aspartate + 2 ATP + Cyanophycin (multi-Larginyl-poli [L--aspartic acid]) polimer (n) => 2 ADP + 2 H+ + 2 Phosphate + Cyanophycin (multi-Larginyl-poli [L--aspartic acid]) polimer (n+2)  (cytosol)
   Genes: WP_061462196.1
Subsystem: cyanophycin metabolism

1. Dihydroneopterin aldolase
   Dihydroneopterin => Glycolaldehyde + 2 Amino 4 hydroxy 6 hydroxymethyl 7 8 dihydropteridine  (cytosol)
   Genes: WP_061440350.1
2. Dihydropteroate synthase
   4-Aminobenzoate + 2 Amino 4 hydroxy 6 hydroxymethyl 7 8 dihydropteridine => Dihydropteroate + H2O  (cytosol)
   Genes: WP_061440349.1
Subsystem: Folate biosynthesis

1. GTP cyclohydrolase II
   GTP + 3 H2O => Formate + 2 H+ + Diphosphate + 2 5 Diamino 6 hydroxy 4 5 phosphoribosylamino pyrimidine  (cytosol)
   Genes: WP_061462804.1 or WP_061465450.1 or WP_081108677.1
2. Diaminohydroxyphosphoribosylaminopyrimidine deaminase
   H+ + H2O + 2 5 Diamino 6 hydroxy 4 5 phosphoribosylamino pyrimidine => 5-Amino-6-(5'-phosphoribosylamino)uracil + Ammonium  (cytosol)
   Genes: WP_061465449.1
Subsystem: Riboflavin metabolism

1. Dihydrouracil dehydrogenase (NADP), EC 1.3.1.2
   5,6-dihydrouracil + NADP+ <=> H+ + NADPH + Uracil  (cytosol)
   Genes: WP_061461135.1
Subsystem: Pyrimidine catabolism

1. Fatty acid oxidation (n-C16:0)
   ATP + 8 CoA + 7 FAD + 7 H2O + Hexadecanoate (n-C16:0) + 7 NAD+ => 8 Acetyl-CoA + AMP + 7 FADH2 + 7 H+ + 7 NADH + Diphosphate  (cytosol)
2. FAS200
   3 H+ + Malonyl-CoA + 2 NADPH + Octadecanoate (n-C18:0) => CO2 + CoA + H2O + 2 NADP+ + Arachidic acid  (cytosol)
Subsystem: Fatty Acid Metabolism

1. D Fructose 1 phosphate D glyceraldehyde 3 phosphate lyase, EC 4.1.2.13
   D-Fructose 1-phosphate <=> Dihydroxyacetone phosphate + D-Glyceraldehyde  (cytosol)
   Genes: WP_061465738.1
2. D sorbitol dehydrogenase  D fructose producing, EC 1.1.1.15
   NAD+ + D-Sorbitol => D-Fructose + H+ + NADH  (cytosol)
   Genes: WP_061463012.1
Subsystem: Fructose and mannose metabolism

1. Formate dehydrogenase, EC 1.2.1.2
   Formate + NAD+ => CO2 + NADH  (cytosol)
   Genes: (WP_061461460.1 and WP_061465536.1) or (WP_061465536.1 and WP_061465538.1)
Subsystem: Methane metabolism

1. Ferredoxin---NADP+ reductase, EC 1.18.1.2
   H+ + NADP+ + 2 Reduced ferredoxin <=> NADPH + 2 Oxidized ferredoxin  (cytosol)
Subsystem: Photosynthesis

1. FRDO, EC 1.18.1.2
   NADP+ + Reduced ferredoxin <=> H+ + NADPH + Oxidized ferredoxin  (cytosol)
Subsystem: Respiratory chain

1. Glycine cleavage complex, EC 2.1.2.10
   5,6,7,8-Tetrahydrofolate + S Aminomethyldihydrolipoylprotein => 5,10-Methylenetetrahydrofolate + Ammonium + Dihydrolipolprotein  (cytosol)
   Genes: WP_061464019.1 or (WP_061463193.1 and WP_061465494.1)
Subsystem: One carbon pool by folate

1. D-glucarate transport via proton symport, reversible
   D-Glucarate [extracellular space] + H+ [extracellular space] <=> D-Glucarate [cytosol] + H+ [cytosol]
   Genes: WP_061464594.1
2. 3-phenylpropionate transport via proton symport, reversible
   H+ [extracellular space] + Phenylpropanoate [extracellular space] <=> H+ [cytosol] + Phenylpropanoate [cytosol]
   Genes: WP_061464567.1
Subsystem: Putative Transporters

1. Glyoxalase I; Ni-dependent, EC 4.4.1.5
   (R)-S-Lactoylglutathione <=> Reduced glutathione + Methylglyoxal  (cytosol)
   Genes: WP_061466035.1
Subsystem: Calvin cycle/Pentose phosphate pathway

1. 2-hydroxyhepta-2,4-diene-1,7-dioate isomerase
   2-Hydroxyhepta-2-4-dienedioate <=> 2-Oxohept-3-ene-1,7-dioate  (cytosol)
   Genes: WP_061463837.1 or WP_061463838.1
2. 2-oxo-hept-3-ene-1,7-dioate hydratase, EC 4.2.1.-
   H2O + 2-Oxohept-3-ene-1,7-dioate => 2,4-Dihydroxyhept-2-enedioate  (cytosol)
   Genes: WP_061462960.1
Subsystem: Tyrosine metabolism

1. Hydroxymethylglutaryl-CoA lyase, EC 4.1.3.4
   Hydroxymethylglutaryl CoA => Acetoacetate + Acetyl-CoA  (cytosol)
   Genes: WP_061463063.1
Subsystem: Terpenoid backbone biosynthesis

1. B-ketoacyl synthetase (palmitate, n-C16:0), EC 2.3.1.85
   Acetyl-CoA + 20 H+ + 7 Malonyl-CoA + 14 NADPH => 7 CO2 + 8 CoA + 6 H2O + Hexadecanoate (n-C16:0) + 14 NADP+  (cytosol)
   Genes: WP_061461621.1 and WP_061461733.1 and WP_061462094.1 and WP_061462378.1 and WP_061462379.1 and WP_061465660.1
Subsystem: Fatty acid elongation

1. Potassium transport out via proton antiport
   Potassium [cytosol] + H+ [extracellular space] => H+ [cytosol] + Potassium [extracellular space]
   Genes: WP_061465438.1 or WP_061465439.1 or WP_061465440.1 or WP_061465441.1 or WP_061465443.1 or WP_061465444.1
Subsystem: Channel-type facilitator

1. Alpha glucosidase, EC 3.2.1.20
   H2O + Maltose => 2 D-Glucose  (cytosol)
   Genes: WP_061462064.1 or WP_061465505.1
Subsystem: Starch and sucrose metabolism

1. Myo Inositol 1 phosphate synthase, EC 5.5.1.4
   D-Glucose 6-phosphate => 1D-myo-Inositol 1-phosphate  (cytosol)
   Genes: WP_061462749.1
Subsystem: Inositol phosphate metabolism

1. Methylmalonate-semialdehyde dehydrogenase (malonic semialdehyde), EC 1.2.1.27
   CoA + Malonate semialdehyde + NAD+ => Acetyl-CoA + CO2 + NADH  (cytosol)
   Genes: WP_061463695.1
Subsystem: Inositol Metabolism

1. Nicotinate-mononucleotide adenylyltransferase, EC 6.3.5.1
   ATP + Deamino-NAD+ + L-Glutamine + H2O => AMP + L-Glutamate + H+ + NAD+ + Diphosphate  (cytosol)
   Genes: WP_061464163.1
2. Purine nucleoside phosphorylase, EC 2.4.2.1
   Phosphate + N Ribosylnicotinamide C11H15N2O5 <=> H+ + Nicotinamide + Alpha-D-Ribose 1-phosphate  (cytosol)
   Genes: WP_061463586.1 or WP_061463939.1
Subsystem: NAD Metabolism

1. NAPRTase, EC 2.4.2.11
   H+ + Nicotinate + 5-Phospho-alpha-D-ribose 1-diphosphate => Nicotinate D-ribonucleotide + Diphosphate  (cytosol)
   Genes: WP_061463068.1
Subsystem: Nicotinate and nicotinamide metabolism

1. Ammomnium proton dissociation
   H+ + Ammonia <=> Ammonium  (cytosol)
   Genes: none (spontaneous)
Subsystem: Other

1. Nucleoside-triphosphatase (ATP), EC 3.6.4.9
   ATP + H2O => ADP + H+ + Phosphate  (cytosol)
   Genes: WP_061462368.1 or WP_061464114.1 or WP_081108653.1
2. ATP maintenance requirement, EC 3.6.1.15, 3.6.1.3, 3.6.1.5
   ATP + H2O => ADP + H+ + Phosphate  (cytosol)
   Genes: none (spontaneous)
Subsystem: Biomass and maintenance functions

1. 5-Oxoproline amidohydrolase (ATP-hydrolysing) (ir), EC 3.5.2.9
   ATP + 2 H2O + 5-Oxoproline => ADP + L-Glutamate + H+ + Phosphate  (cytosol)
   Genes: WP_061464931.1
Subsystem: Glutathione metabolism

1. Pyruvate dehydrogenase (lipoamide), EC 1.2.4.1
   H+ + Pyruvate + Lipoamide => CO2 + S-Acetyldihydrolipoamide  (cytosol)
2. Pyruvate dehydrogenase (dihydrolipoamide) reversible, EC 2.3.1.12
   CoA + S-Acetyldihydrolipoamide <=> Acetyl-CoA + Dihydrolipoamide  (cytosol)
Subsystem: Gluconeogenesis

1. Pullulane hydrolysis by alpha-1,6 pullulanase and ?
   399 H2O + Pullulan (n=1200 repeat units, alpha-1,4 and alph-1,6 bounds) => 400 Maltotriose  (extracellular space)
   Genes: WP_081108806.1
Subsystem: Starch metabolism

1. Pyridoxal oxidase, EC 1.4.3.5
   2 Hydrogen peroxide + Pyridoxamine => 2 H2O + Ammonium + 0.5 O2 + Pyridoxal  (cytosol)
Subsystem: Pyridoxine Metabolism

1. Raffinose hydrolyzing enzyme, EC 3.2.1.26
   H2O + Raffinose => D-Fructose + Melibiose  (cytosol)
   Genes: WP_061462525.1 or WP_061465832.1
Subsystem: Raffinose Metabolism

1. Raffinose hydrolase, EC 3.2.1.26
   H2O + Raffinose => D-Fructose + Melibiose  (periplasm)
   Genes: WP_061465832.1
Subsystem: Alternate Carbon source

1. D sorbitol transport in via proton symport
   H+ [extracellular space] + D-Sorbitol [extracellular space] => H+ [cytosol] + D-Sorbitol [cytosol]
Subsystem: Secondary transporters

1. Sucrose-phosphate phosphatase, EC 3.1.3.24
   H2O + Sucrose 6-phosphate => Phosphate + Sucrose  (cytosol)
Subsystem: Glycogen and sucrose metabolism

1. Serine-pyruvate aminotransferase, EC 2.6.1.51
   Pyruvate + L-Serine <=> L-Alanine + Hydroxypyruvate  (cytosol)
Subsystem: Alanine, aspartate and glutamate metabolism

1. Succinyl-coA reductase (NADPH), EC 1.2.1.76
   H+ + NADPH + Succinyl-CoA <=> CoA + NADP+ + Succinic semialdehyde  (cytosol)
   Genes: WP_061463524.1
Subsystem: Oxidoreduction of electron transfer metabolites

1. Succinate transport via ABC system
   ATP [cytosol] + H2O [cytosol] + Succinate [extracellular space] => ADP [cytosol] + H+ [cytosol] + Phosphate [cytosol] + Succinate [cytosol]
   Genes: WP_061466264.1
Subsystem: SUCC transport

1. DTDP-4-dehydrorhamnose reductase, EC 1.1.1.133
   DTDP-L-rhamnose + NADP+ <=> DTDP-4-dehydro-6-deoxy-L-mannose + H+ + NADPH  (cytosol)
   Genes: WP_061463449.1
Subsystem: Lipopolysaccharide biosynthesis

1. Hydrogen peroxide reductase (thioredoxin), EC 1.11.1.16
   Hydrogen peroxide + Reduced thioredoxin => 2 H2O + Oxidized thioredoxin  (cytosol)
   Genes: (WP_057217417.1 and WP_061465213.1) or (WP_061462719.1 and WP_061465963.1)
Subsystem: Cofactor and Prosthetic Group Metabolism

1. L-allo-Threonine Aldolase, EC 4.1.2.5
   L-Allo-threonine => Acetaldehyde + Glycine  (cytosol)
   Genes: WP_061463192.1
2. Threonine aldolase, EC 4.1.2.5
   L-Threonine => Acetaldehyde + Glycine  (cytosol)
   Genes: WP_061463192.1
Subsystem: Glycine, serine, alanine, and threonine metabolism

1. Thiaminase, EC 3.5.99.2
   H2O + Thiamin => 4-Amino-5-hydroxymethyl-2-methylpyrimidine + 4-Methyl-5-(2-hydroxyethyl)-thiazole + H+  (cytosol)
   Genes: WP_061462180.1 or WP_061462971.1
Subsystem: Thiamine metabolism

1. UDP-N-acetyl-D-glucosamine 2-epimerase (Hydrolysis), EC 5.1.3.7
   H2O + UDP-N-acetyl-D-glucosamine => N-Acetyl-D-mannosamine + H+ + UDP  (cytosol)
   Genes: WP_061463451.1 or WP_061465711.1
Subsystem: Aminosugar metabolism

1. Urease, EC 3.5.1.5
   2 H+ + H2O + Urea => CO2 + 2 Ammonium  (cytosol)
   Genes: WP_061461643.1 and WP_061461644.1 and WP_061461645.1 and WP_061461646.1 and WP_061461647.1 and WP_061461648.1 and WP_061465959.1
Subsystem: UREA CYCLE